iMT1026 (desmondlun/MOST): NAD Biosynthesis
Organism: an organism or community that the file does not name
21 reactions.

1. NAD nucleosidase, mitochondrial (NADNm), EC 3.2.2.5, 3.2.2.6, 3.5.1.-
   H2O + NAD+ => H+ + Nicotinamide + ADP-ribose  (mitochondria)

2. nicotinamidase, reversible, mitochondrial (NNAMrm), EC 3.5.1.19
   H2O + Nicotinamide <=> Ammonium + Nicotinate  (mitochondria)

3. NAPRTase, mitochondrial (NAPRTm), EC 2.4.2.11
   H+ + Nicotinate + 5-Phospho-alpha-D-ribose 1-diphosphate => Diphosphate + Nicotinate D-ribonucleotide  (mitochondria)

4. nicotinate-nucleotide adenylyltransferase, mitochondrial (NNATm), EC 2.7.7.1, 2.7.7.18
   H+ + ATP + Nicotinate D-ribonucleotide => Diphosphate + Deamino-NAD+  (mitochondria)

5. NADP phosphatase (NADPPPSm), EC 3.1.3.-, 3.1.3.1, 3.1.3.2
   H2O + NADP => Phosphate + NAD+  (mitochondria)

6. purine-nucleoside phosphorylase (PNP), EC 2.4.2, 2.4.2.1
   Phosphate + N-Ribosylnicotinamide <=> H+ + Nicotinamide + alpha-D-Ribose 1-phosphate  (cytosol)

7. Nicotinamide N-methyltransferase (NNMT), EC 2.1.1.1
   Nicotinamide + S-Adenosyl-L-methionine => S-Adenosyl-L-homocysteine + 1-Methylnicotinamide  (cytosol)

8. nicotinamidase, reversible (NNAMr)
   H2O + Nicotinamide <=> Ammonium + Nicotinate  (cytosol)

9. NAPRTase (NAPRT), EC 2.4.2.11
   H+ + 5-Phospho-alpha-D-ribose 1-diphosphate + Nicotinate => Diphosphate + Nicotinate D-ribonucleotide  (cytosol)

10. nicotinate-nucleotide adenylyltransferase (NNAT)
   H+ + ATP + Nicotinate D-ribonucleotide => Diphosphate + Deamino-NAD+  (cytosol)

11. NAD synthase (nh3) (NADS1), EC 6.3.1.5, 6.3.5.1
   Ammonium + ATP + Deamino-NAD+ => Diphosphate + H+ + NAD+ + AMP  (cytosol)

12. nicotinate-nucleotide diphosphorylase (carboxylating), mitochondrial (NNDPRm), EC 2.4.2.19
   2 H+ + 5-Phospho-alpha-D-ribose 1-diphosphate + Quinolinate => Diphosphate + CO2 + Nicotinate D-ribonucleotide  (mitochondria)

13. purine-nucleoside phosphorylase (Adenosine), mitochondrial (PUNP1m), EC 2.4.2.1
   Phosphate + Adenosine <=> Adenine + alpha-D-Ribose 1-phosphate  (mitochondria)

14. purine-nucleoside phosphorylase (Guanosine), mitochondrial (PUNP3m), EC 2.4.2.1, 2.4.2.15
   Phosphate + Guanosine <=> alpha-D-Ribose 1-phosphate + Guanine  (mitochondria)

15. ribosylnicotinamide kinase (RNMK), EC 2.7.1.22
   ATP + N-Ribosylnicotinamide => H+ + ADP + Nicotinamide D-ribonucleotide  (cytosol)

16. nicotinamide-nucleotide adenylyltransferase (NMNAT), EC 2.7.7.1, 2.7.7.18
   H+ + ATP + Nicotinamide D-ribonucleotide => Diphosphate + NAD+  (cytosol)

17. NAD synthase (nh3), nuclear (NADS1n), EC 6.3.1.5, 6.3.5.1
   ATP + Ammonium + Deamino-NAD+ => H+ + Diphosphate + AMP + NAD+  (nucleus)

18. NAD kinase (NADK), EC 2.7.1.23
   ATP + NAD+ => H+ + ADP + NADP  (cytosol)

19. NAD kinase, mitochondrial (NADKm), EC 2.7.1.23
   ATP + NAD+ => H+ + ADP + NADP  (mitochondria)

20. nicotinamide-nucleotide adenylyltransferase, mitochondrial (NMNATm), EC 2.7.7.1, 2.7.7.18
   H+ + ATP + Nicotinamide D-ribonucleotide => Diphosphate + NAD+  (mitochondria)

21. nicotinate-nucleotide diphosphorylase (carboxylating) (NNDPR), EC 2.4.2.19
   2 H+ + 5-Phospho-alpha-D-ribose 1-diphosphate + Quinolinate => Diphosphate + CO2 + Nicotinate D-ribonucleotide  (cytosol)